Fatty acid degradation - Brucella sp. JSBI001
KEGG pathway bruc00071
Organism: Brucella sp. JSBI001 (Prokaryotes > Bacteria > Alphaproteobacteria > Brucella)
Projected from a reference pathway through KEGG orthologs, so not all of it need apply to this organism.
Only part of this genome's gene assignments is listed here.
Class: Metabolism > Lipid metabolism

## Reactions
  Palmitoyl-CoA => trans-Hexadec-2-enoyl-CoA. Palmitoyl-CoA + FAD <=> trans-Hexadec-2-enoyl-CoA + FADH2 (R01279, EC 1.3.8.7). Catalysed by acyl-CoA dehydrogenase: LJ361_18885.
  trans-Hexadec-2-enoyl-CoA <=> (S)-3-Hydroxyhexadecanoyl-CoA. (S)-3-Hydroxyhexadecanoyl-CoA <=> trans-Hexadec-2-enoyl-CoA + H2O (R04738, EC 4.2.1.17). Catalysed by enoyl-CoA hydratase: LJ361_22970.
  Tetradecanoyl-CoA => trans-Tetradec-2-enoyl-CoA. Tetradecanoyl-CoA + FAD <=> trans-Tetradec-2-enoyl-CoA + FADH2 (R03990, EC 1.3.8.7). Catalysed by acyl-CoA dehydrogenase: LJ361_18885.
  trans-Tetradec-2-enoyl-CoA <=> (S)-3-Hydroxytetradecanoyl-CoA. (S)-3-Hydroxytetradecanoyl-CoA <=> trans-Tetradec-2-enoyl-CoA + H2O (R04740, EC 4.2.1.17). Catalysed by enoyl-CoA hydratase: LJ361_22970.
  Lauroyl-CoA => 2-trans-Dodecenoyl-CoA. Lauroyl-CoA + FAD <=> 2-trans-Dodecenoyl-CoA + FADH2 (R03857, EC 1.3.8.7). Catalysed by acyl-CoA dehydrogenase: LJ361_18885.
  2-trans-Dodecenoyl-CoA <=> (S)-3-Hydroxydodecanoyl-CoA. (S)-3-Hydroxydodecanoyl-CoA <=> 2-trans-Dodecenoyl-CoA + H2O (R04170, EC 4.2.1.17). Catalysed by enoyl-CoA hydratase: LJ361_22970.
  Decanoyl-CoA => trans-Dec-2-enoyl-CoA. Decanoyl-CoA + FAD <=> trans-Dec-2-enoyl-CoA + FADH2 (R04754, EC 1.3.8.7). Catalysed by acyl-CoA dehydrogenase: LJ361_18885.
  trans-Dec-2-enoyl-CoA <=> (S)-Hydroxydecanoyl-CoA. (S)-Hydroxydecanoyl-CoA <=> trans-Dec-2-enoyl-CoA + H2O (R04744, EC 4.2.1.17). Catalysed by enoyl-CoA hydratase: LJ361_22970.
  Octanoyl-CoA => trans-Oct-2-enoyl-CoA. Octanoyl-CoA + FAD <=> trans-Oct-2-enoyl-CoA + FADH2 (R03777, EC 1.3.8.7). Catalysed by acyl-CoA dehydrogenase: LJ361_18885.
  trans-Oct-2-enoyl-CoA <=> (S)-3-Hydroxyoctanoyl-CoA. (S)-3-Hydroxyoctanoyl-CoA <=> trans-Oct-2-enoyl-CoA + H2O (R04746, EC 4.2.1.17). Catalysed by enoyl-CoA hydratase: LJ361_22970.
  Hexanoyl-CoA => trans-Hex-2-enoyl-CoA. Hexanoyl-CoA + FAD <=> trans-Hex-2-enoyl-CoA + FADH2 (R04751, EC 1.3.8.7). Catalysed by acyl-CoA dehydrogenase: LJ361_18885.
  trans-Hex-2-enoyl-CoA <=> (S)-Hydroxyhexanoyl-CoA. (S)-Hydroxyhexanoyl-CoA <=> trans-Hex-2-enoyl-CoA + H2O (R04749, EC 4.2.1.17). Catalysed by enoyl-CoA hydratase: LJ361_22970.
  3-Oxohexanoyl-CoA <=> Butanoyl-CoA + Acetyl-CoA. Acetyl-CoA + Butanoyl-CoA <=> CoA + 3-Oxohexanoyl-CoA (R01177, EC 2.3.1.9). Catalysed by acetyl-CoA C-acetyltransferase: LJ361_08015.
  Butanoyl-CoA => Crotonoyl-CoA. Butanoyl-CoA + FAD <=> FADH2 + Crotonoyl-CoA (R01175, EC 1.3.8.7). Catalysed by acyl-CoA dehydrogenase: LJ361_18885.
  Crotonoyl-CoA <=> (S)-3-Hydroxybutanoyl-CoA. (S)-3-Hydroxybutanoyl-CoA <=> Crotonoyl-CoA + H2O (R03026, EC 4.2.1.17). Catalysed by enoyl-CoA hydratase: LJ361_22970.
  Acetoacetyl-CoA <=> Acetyl-CoA. 2 Acetyl-CoA <=> CoA + Acetoacetyl-CoA (R00238, EC 2.3.1.9). Catalysed by acetyl-CoA C-acetyltransferase: LJ361_08015.
  Primary alcohol <=> Aldehyde. Primary alcohol + NAD+ <=> Aldehyde + NADH + H+ (R00623, EC 1.1.1.1). Catalysed by alcohol dehydrogenase: LJ361_14090; S-(hydroxymethyl)glutathione dehydrogenase / alcohol dehydrogenase: LJ361_00745; alcohol dehydrogenase, propanol-preferring: adhP (LJ361_01080).
  Aldehyde <=> Fatty acid. Aldehyde + NAD+ + H2O <=> Fatty acid + NADH + H+ (R00631, EC 1.2.1.3). Catalysed by aldehyde dehydrogenase (NAD+): LJ361_09420, LJ361_10530.
